154 (SBRG/bigg_models): Anaplerotic Reactions
Organism: an organism or community that the file does not name
8 reactions and 10 genes.

reaction | equation | compartment | EC | gene rule | PMID
ICL: Isocitrate lyase | Isocitrate => Glyoxylate + Succinate | cytosol | 4.1.3.1 | G2583_4832 | -
MALS: Malate synthase | H2O + Acetyl-CoA + Glyoxylate => L-Malate + H+ + CoA | cytosol | 2.3.3.9 | G2583_4831 or G2583_3694 | -
ME1: Malic enzyme (NAD) | L-Malate + NAD+ => CO2 + Pyruvate + NADH | cytosol | 1.1.1.38, 1.1.1.39 | G2583_1842 | -
ME2: Malic enzyme (NADP) | L-Malate + NADP+ => Pyruvate + CO2 + NADPH | cytosol | 1.1.1.40 | G2583_2985 | -
PPA: Inorganic diphosphatase | Diphosphate + H2O => 2 Phosphate + H+ | cytosol | 3.6.1.1 | G2583_3392 or G2583_5056 or G2583_3025 | -
PPA2: Inorganic triphosphatase | H2O + Inorganic triphosphate => Phosphate + Diphosphate + H+ | cytosol | 3.6.1.25 | G2583_3025 or G2583_3392 | -
PPC: Phosphoenolpyruvate carboxylase | H2O + Phosphoenolpyruvate + CO2 => Phosphate + H+ + Oxaloacetate | cytosol | 4.1.1.31 | G2583_4768 | -
PPCK: Phosphoenolpyruvate carboxykinase | ATP + Oxaloacetate => ADP + CO2 + Phosphoenolpyruvate | cytosol | 4.1.1.49 | G2583_4100 | -